Heme degradation in Homo sapiens
Subsystem of blankName (saracardoso/Metabolic_Models), a genome-scale metabolic model of Homo sapiens. It holds 3 reactions and 3 genes.

- 5 H+ + heme + 3 NADPH + 3 O2 => biliverdin + CO + Fe2+ + 3 H2O + 3 NADP+ in the cytosol. Heme Oxygenase 1 (EC 1.14.99.3), encoded by HMOX1 or HMOX2. PMID 16356137.
- bilirubin-monoglucuronoside + UDP-glucuronate => bilirubin-bisglucuronoside + UDP in the endoplasmic reticulum. Bilirubin Di-Glucuronide Production, encoded by UGT1A8. PMID 6806320, 19880533. Closed in the default model.
- bilirubin + UDP-glucuronate => bilirubin-monoglucuronoside + UDP in the cytosol. UDP-Glucuronosyltransferase 1-10 Precursor, Cytosol, no gene assigned. PMID 21749716. Closed in the default model.

Genes: HMOX1, HMOX2, UGT1A8